AGORA2 Gracilibacter sp BRH c7a, a genome-scale metabolic model of Gracilibacter sp BRH c7a: subsystems with one or two reactions
Reactions are grouped by the subsystem they have in other AGORA2 strains.

Beta-alanine metabolism
- L-aspartate + proton → beta-alanine + Carbon dioxide in the cytoplasm. Aspartate 1-Decarboxylase (EC 4.1.1.11, 4.1.1.15), encoded by Gracilibacter_sp_BRH_c7a.RAST.CDS.3053.

Biotin metabolism
- Holocarboxylase (biotin covalent bound to Lys residue of apoC) + ATP + Bicarbonate → ADP + Carboxybiotin-carboxyl-carrier protein + proton + hydrogenphosphate in the cytoplasm. biotin-carboxyl-carrier-protein:carbon-dioxide ligase (ADP-forming), encoded by Gracilibacter_sp_BRH_c7a.RAST.CDS.3417 and Gracilibacter_sp_BRH_c7a.RAST.CDS.3422 and Gracilibacter_sp_BRH_c7a.RAST.CDS.3419 and unknown gene.

Aminobenzoate degradation
- Benzamide + Water → benzoate + Ammonium in the cytoplasm. Acylamide aminohydrolase (EC 3.5.1.4), encoded by Gracilibacter_sp_BRH_c7a.RAST.CDS.70.

Nucleotide sugar metabolism
- dTTP + D-Glucose 1-phosphate + proton → dTDP-glucose(2-) + Diphosphate in the cytoplasm. Glucose-1-Phosphate Thymidylyltransferase (EC 2.7.7.24), encoded by Gracilibacter_sp_BRH_c7a.RAST.CDS.1068 or Gracilibacter_sp_BRH_c7a.RAST.CDS.1801 or Gracilibacter_sp_BRH_c7a.RAST.CDS.3218 or Gracilibacter_sp_BRH_c7a.RAST.CDS.4074.
- dTDP-glucose(2-) → dTDP-4-dehydro-6-deoxy-alpha-D-glucose(2-) + Water in the cytoplasm. DTDPglucose 4, 6-Dehydratase (EC 4.2.1.46), encoded by Gracilibacter_sp_BRH_c7a.RAST.CDS.1802 or Gracilibacter_sp_BRH_c7a.RAST.CDS.4075 or Gracilibacter_sp_BRH_c7a.RAST.CDS.3219.

tRNA Charging
- L-Glutamyl-tRNA(Glu) + proton + Nicotinamide adenine dinucleotide phosphate - reduced → L-Glutamate 1-semialdehyde + Nicotinamide adenine dinucleotide phosphate + tRNA (Glu) in the cytoplasm. glutamyl-tRNA reductase (EC 1.2.1.70), encoded by Gracilibacter_sp_BRH_c7a.RAST.CDS.2840 or Gracilibacter_sp_BRH_c7a.RAST.CDS.2219.
- ATP + L-glutamate + tRNA (Glu) → AMP + L-Glutamyl-tRNA(Glu) + Diphosphate in the cytoplasm. Glutamyl-tRNA synthetase (EC 6.1.1.17), encoded by Gracilibacter_sp_BRH_c7a.RAST.CDS.1454.

Tetrahydrobiopterin metabolism
- GTP + Water → 7,8-dihydroneopterin 3-triphosphate(4-) + Formate + proton in the cytoplasm. GTP Cyclohydrolase I (EC 3.5.4.16), encoded by Gracilibacter_sp_BRH_c7a.RAST.CDS.2336 or Gracilibacter_sp_BRH_c7a.RAST.CDS.851 or Gracilibacter_sp_BRH_c7a.RAST.CDS.155.

Miscellaneous
- Carbon dioxide + Water ⇌ proton + Bicarbonate in the cytoplasm. Carboxylic Acid Dissociation (EC 4.2.1.1), no gene assigned.

Others
- Malonate + proton → Acetate + Carbon dioxide in the cytoplasm. Malonate decarboxylase (EC 4.1.1.89), encoded by unknown genes and Gracilibacter_sp_BRH_c7a.RAST.CDS.856 and unknown genes.
- Water + Peptide-L-methionine + Oxidized thioredoxin ⇌ Peptide-L-methionine (R)-S-oxide + Reduced thioredoxin in the cytoplasm. Peptide-methionine thioredoxin-disulfide S-oxidoreductase, encoded by Gracilibacter_sp_BRH_c7a.RAST.CDS.2596.

Nitrogen metabolism
- 16 ATP + 8 Reduced ferredoxin + 16 Water + 2 Nitrogen → 16 ADP + 8 Oxidized ferredoxin + 2 Hydrogen + 12 proton + 4 Ammonium + 16 hydrogenphosphate in the cytoplasm. Nitrogenase (EC 1.19.6.1), encoded by Gracilibacter_sp_BRH_c7a.RAST.CDS.702 or Gracilibacter_sp_BRH_c7a.RAST.CDS.701 or Gracilibacter_sp_BRH_c7a.RAST.CDS.705.

Naphthalene degradation
- 2-Methylnaphthalene + Fumarate → Naphthyl-2-methyl-succinic acid in the cytoplasm. Spore photoproduct lyase (EC 4.1.99.-), encoded by Gracilibacter_sp_BRH_c7a.RAST.CDS.2182.

Oxidative phosphorylation
- Water + Diphosphate → proton + 2 hydrogenphosphate in the cytoplasm. Inorganic Diphosphatase (EC 3.6.1.1), encoded by Gracilibacter_sp_BRH_c7a.RAST.CDS.245.

Lipoate metabolism
- ATP + Lipoate ⇌ lipoyl-AMP(1-) + Diphosphate in the cytoplasm. RE1944 (EC 2.3.1.65), encoded by Gracilibacter_sp_BRH_c7a.RAST.CDS.2011.

Biosynthesis of siderophore group nonribosomal peptides
- Isochorismate → Pyruvate + Salicylic acid, o-Hydroxybenzoic acid in the cytoplasm. Isochorismate pyruvate-lyase (salicylate-forming) (EC 4.1.99.-), encoded by Gracilibacter_sp_BRH_c7a.RAST.CDS.2182.

Selenoamino acid metabolism
- ATP + Water + Selenide → AMP + hydrogenphosphate + Selenophosphate in the cytoplasm. Selenophosphate Synthase (EC 2.7.9.3), encoded by Gracilibacter_sp_BRH_c7a.RAST.CDS.953.

ROS detoxification
- 2 proton + 2 superoxide → Hydrogen peroxide + O2 in the cytoplasm. Superoxide Dismutase (EC 1.15.1.1), encoded by Gracilibacter_sp_BRH_c7a.RAST.CDS.353.
- Hydrogen peroxide + Reduced thioredoxin → 2 Water + Oxidized thioredoxin in the cytoplasm. hydrogen peroxide reductase (thioredoxin) (EC 1.11.1.7), encoded by Gracilibacter_sp_BRH_c7a.RAST.CDS.125 or Gracilibacter_sp_BRH_c7a.RAST.CDS.3936.

Lipopolysaccharide biosynthesis
- dTDP-4-dehydro-6-deoxy-L-mannose(2-) + proton + Nicotinamide adenine dinucleotide phosphate - reduced ⇌ dTDP-L-rhamnose + Nicotinamide adenine dinucleotide phosphate in the cytoplasm. dTDP-4-dehydrorhamnose reductase, reversible (EC 1.1.1.133), encoded by Gracilibacter_sp_BRH_c7a.RAST.CDS.1052 or Gracilibacter_sp_BRH_c7a.RAST.CDS.3217.

Pentose and glucuronate interconversions
- Water + 2 Nicotinamide adenine dinucleotide + UDPglucose ⇌ 3 proton + 2 Nicotinamide adenine dinucleotide - reduced + UDP-D-glucuronate in the cytoplasm. UDPglucoseNAD+ oxidoreductase (EC 1.1.1.22), no gene assigned.